One subsystem of AGORA2 Staphylococcus epidermidis NIHLM087, a genome-scale metabolic model of Staphylococcus epidermidis NIHLM087, version 2.01: 3 reactions and 3 genes.

- formaldehyde + D-ribulose 5-phosphate(2-) <=> D-arabino-6-Phospho-hex-3-ulose in the cytosol. D-arabino-3-Hexulose 6-phosphate formaldehyde-lyase (EC 4.1.2.43), encoded by HMPREF9993_RS01970.
- D-arabino-6-Phospho-hex-3-ulose <=> D-Fructose 6-phosphate in the cytosol. 6-phospho-3-hexuloisomerase (EC 5.3.1.27), encoded by HMPREF9993_RS01975.
- 5,10-Methylenetetrahydromethanopterin + NADP+ <=> 5,10-Methenyl-5,6,7,8-tetrahydromethanopterin + NADPH in the cytosol. 5,10-Methylenetetrahydromethanopterin: NADP+ Oxidoreductase, encoded by WP_002493276.1.

Subsystem: Methane metabolism